One subsystem of AGORA2 Staphylococcus aureus M0943, a genome-scale metabolic model of Staphylococcus aureus M0943, version 2.01: 6 reactions and 4 genes.

1. (5-Glutamyl)-peptide:amino-acid 5-glutamyltransferase, EC 2.3.2.2
   L-3-Cyanoalanine + L-glutamate + H+ <=> gamma-Glutamyl-beta-cyanoalanine + H2O  (cytosol)
   Genes: U3Q_RS04810

2. (5-Glutamyl)-peptide:amino-acid 5-glutamyltransferase, EC 2.3.2.2
   L-3-Cyanoalanine + L-glutamate + 2 H+ => gamma-Glutamyl-3-aminopropiononitrile + CO2 + H2O  (cytosol)
   Genes: U3Q_RS04810

3. Alanyl Aminopeptidase (Cys-Gly), EC 3.4.11.1, 3.4.11.2, 3.4.11.23, 3.4.13.-, 3.4.13.18
   L-cysteinylglycine + H2O => L-cysteine + Glycine  (cytosol)
   Genes: U3Q_RS13240 or U3Q_RS08130 or U3Q_RS11020

4. Gamma-Glutamylcysteine Synthetase, EC 6.3.2.2
   ATP + L-cysteine + L-glutamate => ADP + gamma-L-Glutamyl-L-cysteine + H+ + phosphate  (cytosol)

5. Glutathione Synthetase, EC 6.3.2.3
   ATP + gamma-L-Glutamyl-L-cysteine + Glycine => ADP + Reduced glutathione + H+ + phosphate  (cytosol)

6. Gamma-glutamyltransferase, EC 2.3.2.2
   L-cysteinylglycine + L-glutamate => Reduced glutathione + H2O  (cytosol)
   Genes: U3Q_RS04810

Subsystem: Glutathione metabolism